MetaCyc:myo-inositol biosynthesis in an organism or community that the file does not name
Subsystem of Model Exported from COBRA Toolbox (emilpaulitz/PCM), a genome-scale metabolic model of an organism or community that the file does not name. It holds 3 reactions and 2 genes.

1. 1D-myo-inositol-3-phosphate lyase (isomerizing), EC 5.5.1.4
   D-Glucose 6-phosphate + 0.448082 prot_standard → 1D-myo-Inositol 3-phosphate  (chloroplast)
   Rhea 10716, 10717; KEGG R07324; MetaNetX MNXR195410

2. 1D-myo-inositol 3-phosphate phosphohydrolase, EC 3.1.3.25
   H2O, water + 1D-myo-Inositol 3-phosphate + 0.0419206 prot_Q94F00 → Orthophosphate + 2 H+, proton + myo-Inositol  (chloroplast)
   Genes: At1g31190
   Rhea 30739, 30740; KEGG R01187; MetaNetX MNXR195409
   Note: Imported from aragem model, gpr from Uniprot

3. 1D-myo-inositol 3-phosphate phosphohydrolase, EC 3.1.3.25
   H2O, water + 1D-myo-Inositol 3-phosphate + 0.03963 prot_Q6NPM8 → Orthophosphate + 2 H+, proton + myo-Inositol  (chloroplast)
   Genes: At4g39120
   Rhea 30739, 30740; KEGG R01187; MetaNetX MNXR195409
   Note: Imported from aragem model, gpr from Uniprot

Genes: At1g31190, At4g39120